AGORA2 Escherichia coli 2865200: Methionine and cysteine metabolism
Organism: Escherichia coli 2865200
30 reactions and 41 genes.

reaction | equation | compartment | EC | gene rule | PMID
homoserine O-succinyltransferase | L-homoserine + Succinyl-CoA -> CoA + O-Succinyl-L-homoserine | cytosol | 2.3.1.46 | 1116026.3.4386.peg | -
O-succinylhomoserine lyase reversible | L-cysteine + O-Succinyl-L-homoserine <-> L-cystathionine + H+ + Succinate | cytosol | 4.2.99.9 | EC2865200_RS04725 or WP_001417137.1 | -
cystathionine b-lyase | L-cystathionine + H2O -> L-homocysteine + Ammonium + Pyruvate | cytosol | 4.4.1.8 | 1116026.3.3342_18.peg | -
Adenosylhomocysteinase | S-Adenosyl-L-homocysteine + H2O <-> Adenosine + L-homocysteine | cytosol | 3.3.1.1 | WP_001710012.1 | -
Cystathionine Beta-Synthase | L-homocysteine + L-serine -> L-cystathionine + H2O | cytosol | 4.2.1.22 | 1116026.3.2701_5.peg or 1116026.3.2707_7.peg | -
Methionine Synthase | 5-Methyltetrahydrofolate + L-homocysteine -> H+ + L-methionine + 5,6,7,8-Tetrahydrofolate | cytosol | 2.1.1.13 | 1116026.3.4392.peg | -
Methionine Adenosyltransferase | ATP + H2O + L-methionine -> S-Adenosyl-L-methionine + phosphate + Diphosphate | cytosol | 2.5.1.6 | EC2865200_RS28925 or EC2865200_RS09800 | -
Methyltransferase | 5 Methyltetrahydropteroyltri L glutamate + S-Adenosyl-L-homocysteine + H+ <-> S-Adenosyl-L-methionine + Tetrahydropteroyltri L glutamate | cytosol | 2.1.1.- | WP_000153974.1 or EC2865200_RS05285 | -
S-adenosyl-L-methionine:(S)-coclaurine-N-methyltransferase | S-Adenosyl-L-methionine + (S)-Coclaurine <-> S-Adenosyl-L-homocysteine + H+ + (S)-N-Methylcoclaurine | cytosol | - | EC2865200_RS16520 or WP_001286558.1 | -
S-adenosylhomocysteine nucleosidase reversible | S-Adenosyl-L-homocysteine + H2O <-> Adenine + S-Ribosyl-L-homocysteine | cytosol | 3.2.2.9 | EC2865200_RS23815 and EC2865200_RS23815 | -
S-ribosylhomocysteine cleavage enzyme | S-Ribosyl-L-homocysteine -> 4,5-dihydroxy-2,3-pentanedione + L-homocysteine | cytosol | 4.4.1.21 | WP_001130211.1 or EC2865200_RS11055 | -
5 methyltetrahydropteroyltriglutamate homocysteine S methyltransferase | 5 Methyltetrahydropteroyltri L glutamate + L-homocysteine -> L-methionine + Tetrahydropteroyltri L glutamate | cytosol | 2.1.1.14 | 1116026.3.4204_18.peg | -
methionine g lyase | H2O + L-methionine -> 2-Oxobutanoate + Methanethiol + Ammonium | cytosol | 4.4.1.11 | EC2865200_RS14705 | -
O-succinylhomoserine lyase (elimination), reversible | H2O + O-Succinyl-L-homoserine <-> 2-Oxobutanoate + H+ + Ammonium + Succinate | cytosol | 4.2.99.9 | EC2865200_RS04725 or WP_001417137.1 | -
L-methionine methanethiol-lyase | L-methionine <-> 2-Aminobut-2-enoate + Methanethiol | cytosol | - | EC2865200_RS14705 | -
L-methionine-S-oxide reductase, reversible | L-Methionine Sulfoxide + Reduced thioredoxin <-> H2O + L-methionine + Oxidized thioredoxin | cytosol | 1.8.4.13, 1.8.4.14 | EC2865200_RS03375 | -
cysteine synthase (Thiosulfate) | O-Acetyl-L-serine + Reduced thioredoxin + thiosulfate(2-) <-> Acetate + L-cysteine + H+ + Sulfite + Oxidized thioredoxin | cytosol | 2.5.1.47 | EC2865200_RS12195 | -
Cysteine Desulfhydrase | L-cysteine + H2O -> Hydrogen sulfide + Ammonium + Pyruvate | cytosol | 4.4.1.1 | EC2865200_RS09290 or WP_001710790.1 | -
cysteine synthase | O-Acetyl-L-serine + Hydrogen sulfide -> Acetate + L-cysteine + H+ | cytosol | 2.5.1.47 | 1116026.3.2701_5.peg or 1116026.3.2707_7.peg | -
Cysteine Transaminase | 2-Oxoglutarate + L-cysteine <-> L-glutamate + 3-mercaptopyruvate | cytosol | 2.6.1.1, 2.6.1.3 | WP_000612044.1 | -
2-keto-4-methylthiobutyrate transamination | 2-keto-4-methylthiobutyrate + L-glutamate -> 2-Oxoglutarate + L-methionine | cytosol | 2.6.1.5, 2.6.1.57 | EC2865200_RS21505 | -
3-Mercaptopyruvate:Cyanide Sulfurtransferase | 3-mercaptopyruvate + Sulfite -> Pyruvate + thiosulfate(2-) | cytosol | 2.8.1.2 | EC2865200_RS20370 or WP_000951213.1 | -
3-sulfolactate bisulfite-lyase | 3-Sulfolactate <-> H+ + Pyruvate + Sulfite | cytosol | - | WP_001237796.1 or EC2865200_RS16020 | -
3-Mercaptolactate:NAD+ Oxidoreductase | 3-Mercaptolactate + NAD+ <-> H+ + 3-mercaptopyruvate + NADH | cytosol | 1.1.1.27 | EC2865200_RS06450 | -
3-Mercaptopyruvate Sulfurtransferase | hydrogen cyanide + 3-mercaptopyruvate -> H+ + Pyruvate + thiocyanate | cytosol | 2.8.1.2 | WP_000951213.1 or EC2865200_RS20370 | -
O-Acetyl-L-homoserine succinate-lyase (adding cysteine) | O-Acetyl-L-homoserine + L-cysteine -> Acetate + L-cystathionine + H+ | cytosol | 2.5.1.48 | 1116026.3.4321.peg | -
S-adenosyl-L-methionine:S-adenosyl-L-methionine 3-amino-3-carboxypropyltransferase | 3 S-Adenosyl-L-methionine <-> 3 5-Methylthioadenosine + 4 H+ + Nicotianamine | cytosol | - | EC2865200_RS12195 | -
RE3009C | Phosphoadenosine phosphosulfate + Reduced thioredoxin -> 2 H+ + adenosine 3,5-bismonophosphate(4-) + Sulfite + Oxidized thioredoxin | cytosol | - | (unknown gene and EC2865200_RS10650) or (WP_000526492.1 or WP_000213028.1) | -
Serine acetyltransferase (EC 2.3.1.30) | Acetyl-CoA + L-serine -> O-Acetyl-L-serine + CoA | cytosol | 2.3.1.30 | 1116026.3.3958_1.peg or 1116026.3.421_4.peg | -
L-Serine Ammonia-Lyase Ec:4.3.1.17 | L-serine -> Ammonium + Pyruvate | cytosol | 4.3.1.17 | WP_000624298.1 or WP_000622115.1 or ((EC2865200_RS10520 or EC2865200_RS08750 or EC2865200_RS15240) and (EC2865200_RS10520 or EC2865200_RS08750 or EC2865200_RS15240)) | -

Genes: WP_000153974.1, EC2865200_RS05285, WP_001710012.1, EC2865200_RS23815, EC2865200_RS16520, WP_001286558.1, EC2865200_RS12195, EC2865200_RS09290, WP_001710790.1, 1116026.3.2701_5.peg, 1116026.3.2707_7.peg, WP_000612044.1, 1116026.3.3342_18.peg, EC2865200_RS20370, WP_000951213.1, 1116026.3.4386.peg, EC2865200_RS06450, EC2865200_RS28925, EC2865200_RS09800, 1116026.3.4321.peg, EC2865200_RS14705, 1116026.3.4392.peg, EC2865200_RS03375, 1116026.3.4204_18.peg, EC2865200_RS10650, WP_000526492.1, WP_000213028.1, WP_001130211.1, EC2865200_RS11055, 1116026.3.3958_1.peg, 1116026.3.421_4.peg, EC2865200_RS04725, WP_001417137.1, WP_001237796.1, EC2865200_RS16020, EC2865200_RS21505, WP_000624298.1, WP_000622115.1, EC2865200_RS10520, EC2865200_RS08750, EC2865200_RS15240